One subsystem of M13_S155.asm1 (Gibbons-Lab/2023_cdiff_venturelli), a genome-scale metabolic model of an organism or community that the file does not name: 5 reactions and 9 genes.
The model file names no subsystems; reactions are grouped by the subsystem or pathway that their identifiers have in BiGG, VMH, KEGG or MetaCyc, so a group may be only a fragment of its pathway.

- Acetyl-CoA + ATP + Bicarbonate -> ADP + H+ + Malonyl CoA + Phosphate in the cytosol. Acetyl-CoA carboxylase (EC 6.4.1.2), encoded by M13_S155_k141_103_147 and M13_S155_k141_103_148 and M13_S155_k141_103_149 and M13_S155_k141_103_150.
- Acetyl-CoA + Oxalate <-> Acetate + Oxalyl-CoA in the cytosol. Acetyl-CoA:oxalate CoA-transferase, encoded by M13_S155_k141_50_74.
- (S)-3-Hydroxybutanoyl-CoA + NAD+ -> Acetoacetyl-CoA + H+ + NADH in the cytosol. 3-hydroxyacyl-CoA dehydrogenase (acetoacetyl-CoA) (EC 1.1.1.35), encoded by M13_S155_k141_144_228.
- Butanoyl-CoA + FAD -> Crotonoyl-CoA + FADH2 in the cytosol. Acyl-CoA dehydrogenase (butanoyl-CoA) (EC 1.3.3.6, 1.3.8.1, 1.3.8.7, 1.3.99.-, 1.3.99.3), no gene assigned.
- Crotonoyl-CoA + FADH2 -> Butanoyl-CoA + FAD in the cytosol. Acyl-CoA dehydrogenase (butanoyl-CoA), encoded by M13_S155_k141_144_230 or M13_S155_k141_144_231 or M13_S155_k141_144_232.

Subsystem: Membrane Lipid Metabolism